Alanine and Aspartate Metabolism in an organism or community that the file does not name
Subsystem of SRR9205709.asm1 (Gibbons-Lab/2021_microbiome_course_data), a genome-scale metabolic model of an organism or community that the file does not name. It holds 9 reactions and 13 genes.
The model file names no subsystems; reactions are grouped by the subsystem or pathway that their identifiers have in BiGG, VMH, KEGG or MetaCyc, so a group may be only a fragment of its pathway.

1. Alanine racemase, EC 5.1.1.1
   L-Alanine <=> D-Alanine  (cytosol)
   Genes: k141_44_38 or k141_57_72

2. L-alanine transaminase, EC 2.6.1.2
   2-Oxoglutarate + L-Alanine <=> L-Glutamate + Pyruvate  (cytosol)
   Genes: k141_36_154 or k141_62_227 or k141_83_6

3. Aspartate transaminase, EC 2.6.1.1
   2-Oxoglutarate + L-Aspartate <=> L-Glutamate + Oxaloacetate  (cytosol)
   Genes: k141_36_154 or k141_38_29 or k141_62_227 or k141_83_6

4. L-asparaginase, EC 3.5.1.1, 3.5.1.38, 3.5.5.4
   L-Asparagine + H2O => L-Aspartate + Ammonium  (periplasm)
   Genes: k141_4_465 or k141_68_80

5. L-asparaginase, EC 3.5.1.1, 3.5.1.38, 3.5.5.4
   L-Asparagine + H2O => L-Aspartate + Ammonium  (cytosol)
   Genes: k141_20_61 or k141_4_465 or k141_68_80

6. Asparagine synthase (glutamine-hydrolysing), EC 6.3.5.4
   L-Aspartate + ATP + L-Glutamine + H2O => AMP + L-Asparagine + L-Glutamate + H+ + Diphosphate  (cytosol)
   Genes: k141_20_61 or k141_68_108

7. Asparagine synthetase, EC 6.3.1.1, 6.3.5.4
   L-Aspartate + ATP + Ammonium => AMP + L-Asparagine + H+ + Diphosphate  (cytosol)
   Genes: k141_4_465 or k141_68_108 or k141_98_196

8. L-aspartate oxidase, EC 1.4.3.16, 1.4.3.2
   L-Aspartate + H2O + O2 => Hydrogen peroxide + Ammonium + Oxaloacetate  (cytosol)
   Genes: k141_90_99

9. L-aspartase, EC 4.3.1.1
   L-Aspartate => Fumarate + Ammonium  (cytosol)
   Genes: k141_4_467